# Cardiolipin Biosynthesis CL(a-13:0/i-21:0/i-14:0/i-15:0)[rac] (SMP0529207)

Organism: Mus musculus
Category: Metabolite Pathway / Metabolic

## Description
Cardiolipin (CL) is an important component of the inner mitochondrial membrane where it constitutes about 20% of the total lipid composition. It is essential for the optimal function of numerous enzymes that are involved in mitochondrial energy metabolism (Wikipedia). Cardiolipin biosynthesis occurs mainly in the mitochondria, but there also exists an alternative synthesis route for CDP-diacylglycerol that takes place in the endoplasmic reticulum. This second route may supplement this pathway. All membrane-localized enzymes are coloured dark green in the image. First, dihydroxyacetone phosphate (or glycerone phosphate) from glycolysis is used by the cytosolic enzyme glycerol-3-phosphate dehydrogenase [NAD(+)] to synthesize sn-glycerol 3-phosphate. Second, the mitochondrial outer membrane enzyme glycerol-3-phosphate acyltransferase esterifies an acyl-group to the sn-1 position of sn-glycerol 3-phosphate to form 1-acyl-sn-glycerol 3-phosphate (lysophosphatidic acid or LPA). Third, the enzyme 1-acyl-sn-glycerol-3-phosphate acyltransferase converts LPA into phosphatidic acid (PA or 1,2-diacyl-sn-glycerol 3-phosphate) by esterifying an acyl-group to the sn-2 position of the glycerol backbone. PA is then transferred to the inner mitochondrial membrane to continue cardiolipin synthesis. Fourth, magnesium-dependent phosphatidate cytidylyltransferase catalyzes the conversion of PA into CDP-diacylglycerol. Fifth, CDP-diacylglycerol--glycerol-3-phosphate 3-phosphatidyltransferase synthesizes phosphatidylglycerophosphate (PGP). Sixth, phosphatidylglycerophosphatase and protein-tyrosine phosphatase dephosphorylates PGP to form phosphatidylglycerol (PG). Last, cardiolipin synthase catalyzes the synthesis of cardiolipin by transferring a phosphatidyl group from a second CDP-diacylglycerol to PG. It requires a divalent metal cation cofactor.

## Reactions among these elements
1. Dihydroxyacetone phosphate + NADH => Glycerol 3-phosphate + NAD; enzyme: Glycerol-3-phosphate dehydrogenase [NAD(+)], cytoplasmic (Gpd1)
2. Anteisotridecanoyl-CoA + Glycerol 3-phosphate => Coenzyme A + LysoPA(a-13:0/0:0); enzyme: Glycerol-3-phosphate acyltransferase
3. LysoPA(a-13:0/0:0) + Isoheneicosanoyl-CoA => PA(a-13:0/i-21:0) + Coenzyme A; enzyme: 1-Acyl-sn-glycerol-3-phosphate acyltransferase epsilon
4. Cytidine triphosphate + PA(a-13:0/i-21:0) => Pyrophosphate + CDP-DG(a-13:0/i-21:0); enzyme: Phosphatidate cytidylyltransferase 2
5. CDP-DG(a-13:0/i-21:0) + Glycerol 3-phosphate => PGP(a-13:0/i-21:0) + Cytidine monophosphate; enzyme: CDP-diacylglycerol--glycerol-3-phosphate 3-phosphatidyltransferase, mitochondrial

## Proteins
Glycerol-3-phosphate dehydrogenase [NAD(+)], cytoplasmic (Gpd1, P13707); Glycerol-3-phosphate dehydrogenase [NAD(+)], cytoplasmic (Gpd1, Q5DTS5); 1-Acyl-sn-glycerol-3-phosphate acyltransferase epsilon (Agpat5, Q9D1E8); 1-acyl-sn-glycerol-3-phosphate acyltransferase epsilon (Agpat5, Q8CGN6); Phosphatidate cytidylyltransferase 2 (Cds2, Q99L43); Phosphatidate cytidylyltransferase 2 (Cds2, Q6NSU1); CDP-diacylglycerol--glycerol-3-phosphate 3-phosphatidyltransferase, mitochondrial (Pgs1, Q8BHF7); CDP-diacylglycerol--glycerol-3-phosphate 3-phosphatidyltransferase, mitochondrial (Pgs1, Q8R4R7); Phosphatidylglycerophosphatase and protein-tyrosine phosphatase 1 (Ptpmt1, Q66GT5); Phosphatidylglycerophosphatase and protein-tyrosine phosphatase 1 (Ptpmt1, Q9D622); Glycerol-3-phosphate acyltransferase; Cardiolipin synthase

## Genes in the diagram
Gpam, Crls1

## Metabolites
Anteisotridecanoyl-CoA; CDP-DG(a-13:0/i-21:0); CDP-DG(i-14:0/i-15:0); Coenzyme A; Cytidine monophosphate; Cytidine triphosphate; Dihydroxyacetone phosphate; Glycerol 3-phosphate; Hydrogen Ion; Isoheneicosanoyl-CoA; LysoPA(a-13:0/0:0); NAD; NADH; PA(a-13:0/i-21:0); PG(16:0/16:0); PGP(a-13:0/i-21:0); Phosphate; Pyrophosphate; Water

## References
PMID 3027100, PMID 3755721, PMID 3015943, PMID 1721057, PMID 16682971, PMID 16141072